Model Exported from COBRA Toolbox (emilpaulitz/PCM), a genome-scale metabolic model of an organism or community that the file does not name: subsystems with one or two reactions (part 2 of 2)

- GDP-mannose + 1.28653 prot_Q9SNY3 → H2O, water + GDP-4-dehydro-6-deoxy-D-mannose in the chloroplast. GDP-alpha-D-mannose 4,6-hydro-lyase (GDP-4-dehydro-alpha-D-rhamnose-forming); (EC 4.2.1.47), encoded by At5g66280. Evidence and GPR from Uniprot or BRENDA
Subsystem: MetaCyc:GDP-L-fucose biosynthesis I (from GDP-D-mannose)

- O-Acetyl-L-serine + Hydrosulfide + 0.0413889 prot_G00514 → Acetate + Cysteine in the chloroplast. O3-acetyl-L-serine:hydrogen-sulfide 2-amino-2-carboxyethyltransferase; (EC 2.5.1.47), encoded by ATIshikawa_2G42930.
Subsystem: MetaCyc:L-cysteine biosynthesis I

- H2O, water + Cys-Gly + 0.143914 prot_Q8RX72 → Glycine + Cysteine in the chloroplast. L-cysteinylglycine dipeptidase (EC 3.4.11.1, 3.4.11.2, 3.4.11.23, 3.4.13.-), encoded by At4g30910. Imported from aragem model, gpr from Uniprot
- H2O, water + Cys-Gly + 0.143954 prot_Q944P7 → Glycine + Cysteine in the chloroplast. L-cysteinylglycine dipeptidase (EC 3.4.11.1, 3.4.11.2, 3.4.11.23, 3.4.13.-), encoded by At4g30920. Imported from aragem model, gpr from Uniprot
Subsystem: MetaCyc:gamma-glutamyl cycle

- H2O, water + Cys-Gly + 0.143914 prot_Q8RX72 → Glycine + Cysteine in the chloroplast. L-cysteinylglycine dipeptidase (EC 3.4.11.1, 3.4.11.2, 3.4.11.23, 3.4.13.-), encoded by At4g30910. Imported from aragem model, gpr from Uniprot
- H2O, water + Cys-Gly + 0.143954 prot_Q944P7 → Glycine + Cysteine in the chloroplast. L-cysteinylglycine dipeptidase (EC 3.4.11.1, 3.4.11.2, 3.4.11.23, 3.4.13.-), encoded by At4g30920. Imported from aragem model, gpr from Uniprot
Subsystem: MetaCyc:glutathione degradation

- Diphosphate, Pyrophosphate + Uridine 5-phosphate + 1.46607 prot_Q9M336 → 5-Phosphoribosyl 1-pyrophosphate + Uracil in the chloroplast. UMP:diphosphate phospho-alpha-D-ribosyltransferase (EC 2.4.2.9), encoded by At3g53900.
- 5-Phosphoribosyl 1-pyrophosphate + Uracil + 1.46607 prot_Q9M336 → Diphosphate, Pyrophosphate + Uridine 5-phosphate in the chloroplast. UMP:diphosphate phospho-alpha-D-ribosyltransferase (reversible) (EC 2.4.2.9), encoded by At3g53900.
Subsystem: MetaCyc:pyrimidine nucleobases salvage I

- alpha-Ketoglutarate, 2-Oxoglutarate + L-Leucine + 0.0860859 prot_G00695 → Glutamate + 4-Methyl-2-oxopentanoate in the chloroplast. L-Leucine:2-oxoglutarate aminotransferase (EC 2.6.1.42), encoded by ATIshikawa_3G45110.
- Glutamate + 4-Methyl-2-oxopentanoate + 0.148806 prot_G00695 → alpha-Ketoglutarate, 2-Oxoglutarate + L-Leucine in the chloroplast. L-Leucine:2-oxoglutarate aminotransferase (reversible) (EC 2.6.1.42), encoded by ATIshikawa_3G45110.
Subsystem: MetaCyc:L-leucine degradation I

- Adenosine 5-triphosphate + dADP + 0.00284732 prot_G01248 → Adenosine 5-diphosphate + dATP in the chloroplast. ATP:dADP phosphotransferase (EC 2.7.4.6), encoded by ATIshikawa_5G61670.
Subsystem: MetaCyc:adenosine deoxyribonucleotides de novo biosynthesis I

- NADP+ + H+, proton + 2 Reduced ferredoxin + 0.0159694 prot_G00046 + 0.0156477 prot_G01302 → NADPH + 2 Oxidized ferredoxin in the chloroplast. Ferredoxin:NADP+ oxidoreductase (EC 1.18.1.2), encoded by ATIshikawa_1G28570 and ATIshikawa_5G64630.
- NADPH + 2 Oxidized ferredoxin + 0.127756 prot_G00046 + 0.125181 prot_G01302 → NADP+ + H+, proton + 2 Reduced ferredoxin in the chloroplast. Ferredoxin:NADP+ oxidoreductase (reversible) (EC 1.18.1.2), encoded by ATIshikawa_1G28570 and ATIshikawa_5G64630.
Subsystem: MetaCyc:photosynthesis light reactions I (plastocyanin)

- alpha-Ketoglutarate, 2-Oxoglutarate + L-Valine + 0.0846861 prot_G00695 → Glutamate + 3-Methyl-2-oxobutanoate in the chloroplast. L-Valine:2-oxoglutarate aminotransferase (EC 2.6.1.42), encoded by ATIshikawa_3G45110.
- Glutamate + 3-Methyl-2-oxobutanoate + 0.0598643 prot_G00695 → alpha-Ketoglutarate, 2-Oxoglutarate + L-Valine in the chloroplast. L-Valine:2-oxoglutarate aminotransferase (reversible) (EC 2.6.1.42), encoded by ATIshikawa_3G45110.
Subsystem: MetaCyc:L-valine degradation I

- H2O, water + GMP + 0.44695 prot_standard → Orthophosphate + 2 H+, proton + Guanosine in the chloroplast. guanosine 5'-monophosphate phosphohydrolase (EC 3.1.3.5), no gene assigned. Evidence and GPR from Uniprot or BRENDA
Subsystem: MetaCyc:guanosine nucleotides degradation I

- H2O, water + GMP + 0.44695 prot_standard → Orthophosphate + 2 H+, proton + Guanosine in the chloroplast. guanosine 5'-monophosphate phosphohydrolase (EC 3.1.3.5), no gene assigned. Evidence and GPR from Uniprot or BRENDA
Subsystem: MetaCyc:guanosine nucleotides degradation II

- Adenosine 5-triphosphate + H+, proton + Guanosine + 0.44695 prot_standard → Adenosine 5-diphosphate + GMP in the chloroplast. ATP:guanosine 5'-phosphotransferase (EC 2.7.1.73), no gene assigned. Evidence and GPR from Uniprot or BRENDA
Subsystem: MetaCyc:guanine and guanosine salvage III

- [FA0705] CoA 3:1;O2 [Malonyl-Coenzyme A] + holo-[acyl-carrier-protein] + 0.00561551 prot_G00471 → Malonyl-acyl-carrier-protein + CoA in the chloroplast. malonyl-CoA:[acyl-carrier-protein] S-malonyltransferase (EC 2.3.1.39, 2.3.1.85, 2.3.1.86, 2.3.1.-), encoded by ATIshikawa_2G29440.
- Malonyl-acyl-carrier-protein + CoA + 0.00561551 prot_G00471 → [FA0705] CoA 3:1;O2 [Malonyl-Coenzyme A] + holo-[acyl-carrier-protein] in the chloroplast. malonyl-CoA:[acyl-carrier-protein] S-malonyltransferase (reversible) (EC 2.3.1.39, 2.3.1.85, 2.3.1.86, 2.3.1.-), encoded by ATIshikawa_2G29440.
Subsystem: Fatty acid metabolism

- H2O, water + H+, proton + Cytidine + 0.44695 prot_standard → Uridine + Ammonia in the chloroplast. cytidine aminohydrolase (EC 3.5.4.5), no gene assigned. Evidence and GPR from Uniprot or BRENDA
Subsystem: MetaCyc:pyrimidine ribonucleosides salvage II

- Geranyl_diphosphate + 0.44695 prot_standard → Diphosphate, Pyrophosphate + (S)-Limonene in the chloroplast. geranyl-diphosphate diphosphate-lyase [cyclizing; (4S)-limonene-forming] (EC 4.2.3.16), no gene assigned. Imported from aragem model, gpr from Uniprot
Subsystem: MetaCyc:monoterpene biosynthesis

- Geranyl_diphosphate + 0.44695 prot_standard → Diphosphate, Pyrophosphate + (S)-Limonene in the chloroplast. geranyl-diphosphate diphosphate-lyase [cyclizing; (4S)-limonene-forming] (EC 4.2.3.16), no gene assigned. Imported from aragem model, gpr from Uniprot
- H2O, water + Geranyl_diphosphate + 2.74813e+06 prot_Q84UV0 → Diphosphate, Pyrophosphate + (+)-Linalool in the chloroplast. geranyl-diphosphate diphosphate-lyase [(3S)-linalool-forming] (EC 4.2.3.25), encoded by At1g61680. Evidence and GPR from Uniprot or BRENDA
Subsystem: Monoterpenoid biosynthesis

- 3 H+, proton + Geranylgeranyl_diphosphate + 28.708 prot_Q38802 → ent-Copalyl diphosphate in the chloroplast. ent-copalyl-diphosphate lyase (EC 5.5.1.13), encoded by At4g02780. Imported from aragem model, gpr from Uniprot
- ent-Copalyl diphosphate + 1140.23 prot_Q9SAK2 → Diphosphate, Pyrophosphate + 3 H+, proton + ent-Kaurene in the chloroplast. ent-copalyl-diphosphate diphosphate-lyase (EC 4.2.3.19), encoded by At1g79460. Imported from aragem model, gpr from Uniprot
Subsystem: MetaCyc:ent-kaurene biosynthesis I

- H2O, water + H+, proton + Deoxycytidine + 0.44695 prot_standard → Deoxyuridine + Ammonia in the chloroplast. deoxycytidine aminohydrolase (EC 3.5.4.5), no gene assigned. Evidence and GPR from Uniprot or BRENDA
- Adenosine 5-triphosphate + H+, proton + Deoxyuridine + 0.44695 prot_standard → Adenosine 5-diphosphate + dUMP in the chloroplast. ATP:deoxyuridine 5'-phosphotransferase (EC 2.7.1.145, 2.7.1.21), no gene assigned. Imported from aragem model, gpr from Uniprot
Subsystem: MetaCyc:pyrimidine deoxyribonucleosides salvage

- H2O, water + H+, proton + dUTP + 0.44695 prot_standard → Diphosphate, Pyrophosphate + dUMP in the chloroplast. dUTP nucleotidohydrolase (EC 3.6.1.23), no gene assigned. Evidence and GPR from Uniprot or BRENDA
Subsystem: MetaCyc:pyrimidine deoxyribonucleotides dephosphorylation

- alpha-Ketoglutarate, 2-Oxoglutarate + H+, proton + L-Isoleucine + 0.0598643 prot_G00695 → Glutamate + (S)-3-Methyl-2-oxopentanoic acid in the chloroplast. L-Isoleucine:2-oxoglutarate aminotransferase (EC 2.6.1.42), encoded by ATIshikawa_3G45110.
- Glutamate + (S)-3-Methyl-2-oxopentanoic acid + 0.0598643 prot_G00695 → alpha-Ketoglutarate, 2-Oxoglutarate + H+, proton + L-Isoleucine in the chloroplast. L-Isoleucine:2-oxoglutarate aminotransferase (reversible) (EC 2.6.1.42), encoded by ATIshikawa_3G45110.
Subsystem: MetaCyc:L-isoleucine degradation I

- O2, oxygen + 3-(4-Hydroxyphenyl)pyruvate + 7.53333 prot_P93836 → Homogentisate + CO2, carbon dioxide in the chloroplast. 4-hydroxyphenylpyruvate:oxygen oxidoreductase (hydroxylating,decarboxylating); 1.13.11.27, encoded by At1g06570.
Subsystem: MetaCyc:plastoquinol-9 biosynthesis I

- (R)-S-Lactoylglutathione + 0.153322 prot_Q8W593 → Glutathione + H+, proton + Methylglyoxal in the chloroplast. (R)-S-Lactoylglutathione methylglyoxal-lyase (isomerizing) (EC 4.4.1.5), encoded by At1g67280.
- Glutathione + H+, proton + Methylglyoxal + 0.00597787 prot_Q8W593 → (R)-S-Lactoylglutathione in the chloroplast. (R)-S-Lactoylglutathione methylglyoxal-lyase (isomerizing) (reversible) (EC 4.4.1.5), encoded by At1g67280.
Subsystem: MetaCyc:methylglyoxal degradation I

- (R)-S-Lactoylglutathione + 0.153322 prot_Q8W593 → Glutathione + H+, proton + Methylglyoxal in the chloroplast. (R)-S-Lactoylglutathione methylglyoxal-lyase (isomerizing) (EC 4.4.1.5), encoded by At1g67280.
- Glutathione + H+, proton + Methylglyoxal + 0.00597787 prot_Q8W593 → (R)-S-Lactoylglutathione in the chloroplast. (R)-S-Lactoylglutathione methylglyoxal-lyase (isomerizing) (reversible) (EC 4.4.1.5), encoded by At1g67280.
Subsystem: MetaCyc:methylglyoxal degradation VIII

- H2O, water + Betaine aldehyde + NAD+ + 4.5 prot_Q9S795 → NADH + 2 H+, proton + Betaine in the chloroplast. p-cumic alcohol:NAD+ oxidoreductase (EC 1.2.1.8), encoded by At1g74920. Imported from aragem model, gpr from Uniprot
- NADH + 2 H+, proton + Betaine + 3.55765 prot_Q9S795 → H2O, water + Betaine aldehyde + NAD+ in the chloroplast. p-cumic alcohol:NAD+ oxidoreductase (reversible) (EC 1.2.1.8), encoded by At1g74920. Imported from aragem model, gpr from Uniprot
Subsystem: MetaCyc:glycine betaine biosynthesis III (plants)

- alpha-D-Glucose 6-phosphate + 0.00466592 prot_G01151 → D-Fructose 6-phosphate in the chloroplast. alpha-D-Glucose 6-phosphate ketol-isomerase (EC 5.3.1.9), encoded by ATIshikawa_4G32100.
- D-Fructose 6-phosphate + 0.0239038 prot_G01151 → alpha-D-Glucose 6-phosphate in the chloroplast. alpha-D-Glucose 6-phosphate ketol-isomerase (reversible) (EC 5.3.1.9), encoded by ATIshikawa_4G32100.
Subsystem: MetaCyc:UDP-N-acetyl-D-glucosamine biosynthesis II

- alpha-D-Glucose 6-phosphate + 0.00466592 prot_G01151 → D-Fructose 6-phosphate in the chloroplast. alpha-D-Glucose 6-phosphate ketol-isomerase (EC 5.3.1.9), encoded by ATIshikawa_4G32100.
- D-Fructose 6-phosphate + 0.0239038 prot_G01151 → alpha-D-Glucose 6-phosphate in the chloroplast. alpha-D-Glucose 6-phosphate ketol-isomerase (reversible) (EC 5.3.1.9), encoded by ATIshikawa_4G32100.
Subsystem: MetaCyc:sucrose degradation III (sucrose invertase)

- [FA0705] CoA 2:0 [Acetyl coenzyme A] + Serotonin + 0.234352 prot_Q9C666 → N-Acetylserotonin + CoA in the chloroplast. acetyl-CoA:aralkylamine N-acetyltransferase (EC 2.3.1.87), encoded by At1g26220. Imported from aragem model, gpr from Uniprot
- [FA0705] CoA 2:0 [Acetyl coenzyme A] + Serotonin + 0.307261 prot_Q7X9V3 → N-Acetylserotonin + CoA in the chloroplast. acetyl-CoA:aralkylamine N-acetyltransferase (EC 2.3.1.87), encoded by At1g32070. Imported from aragem model, gpr from Uniprot
Subsystem: Tryptophan metabolism

- 3-Dehydroquinate + 0.0492455 prot_G00796 → H2O, water + 3-Dehydroshikimate in the chloroplast. 3-dehydroquinate hydro-lyase (EC 4.2.1.10), encoded by ATIshikawa_3G15500.
- H2O, water + 3-Dehydroshikimate + 0.0492455 prot_G00796 → 3-Dehydroquinate in the chloroplast. 3-dehydroquinate hydro-lyase (reversible) (EC 4.2.1.10), encoded by ATIshikawa_3G15500.
Subsystem: MetaCyc:gallate biosynthesis

- L-glutamic → H2O, water + H+, proton + (S)-1-pyrroline-5-carboxylate in the chloroplast. (spontaneous), no gene assigned.
- H2O, water + H+, proton + (S)-1-pyrroline-5-carboxylate → L-glutamic in the chloroplast. (spontaneous) (reversible), no gene assigned.
Subsystem: MetaCyc:L-proline biosynthesis I (from L-glutamate)

- L-glutamic → H2O, water + H+, proton + (S)-1-pyrroline-5-carboxylate in the chloroplast. (spontaneous), no gene assigned.
- H2O, water + H+, proton + (S)-1-pyrroline-5-carboxylate → L-glutamic in the chloroplast. (spontaneous) (reversible), no gene assigned.
Subsystem: MetaCyc:L-proline degradation I

- Adenosine 5-triphosphate + H+, proton + 4-Amino-5-hydroxymethyl-2-methylpyrimidine + 344.525 prot_Q5M731 → Adenosine 5-diphosphate + 4-Amino-2-methyl-5-(phosphooxymethyl)pyrimidine in the chloroplast. ATP:4-amino-5-hydroxymethyl-2-methylpyrimidine 5-phosphotransferase (EC 2.7.1.49), encoded by At1g22940. Imported from aragem model, gpr from Uniprot
- Adenosine 5-triphosphate + 4-Amino-2-methyl-5-(phosphooxymethyl)pyrimidine + 0.44695 prot_standard → Adenosine 5-diphosphate + 2 H+, proton + 4-Amino-5-hydroxymethyl-2-methylpyrimidine diphosphate in the chloroplast. ATP:4-amino-2-methyl-5-phosphomethylpyrimidine phosphotransferase (EC 2.7.4.7), no gene assigned. Imported from aragem model, gpr from Uniprot
Subsystem: MetaCyc:hydroxymethylpyrimidine salvage

- Cysteine + Hydrogen cyanide + 0.44695 prot_standard → H+, proton + 3-Cyano-L-alanine + Hydrosulfide in the chloroplast. L-cysteine hydrogen-sulfide-lyase (adding HCN) (EC 4.4.1.9), no gene assigned. Evidence and GPR from Uniprot or BRENDA
- H+, proton + 3-Cyano-L-alanine + Hydrosulfide + 0.44695 prot_standard → Cysteine + Hydrogen cyanide in the chloroplast. L-cysteine hydrogen-sulfide-lyase (adding HCN) (reversible) (EC 4.4.1.9), no gene assigned. Evidence and GPR from Uniprot or BRENDA
Subsystem: MetaCyc:cyanide degradation

- O-Acetyl-L-serine + Hydrogen selenide + 0.0413889 prot_G00514 → Acetate + H+, proton + L-Selenocysteine in the chloroplast. O3-Acetyl-L-serine acetate-lyase (adding hydrogen sulfide) (EC 2.5.1.47), encoded by ATIshikawa_2G42930.
- H2O, water + L-Selenocystathionine + 0.101879 prot_P53780 → Pyruvate + Selenohomocysteine + Ammonia in the chloroplast. selenocystathionine L-homocysteine-lyase (deaminating) (EC 4.4.1.13), encoded by At3g57050.
Subsystem: MetaCyc:seleno-amino acid biosynthesis (plants)

- 3 O2, oxygen + Heme + 8 H+, proton + 6 Reduced ferredoxin + 0.44695 prot_standard → 3 H2O, water + 6 Oxidized ferredoxin + CO + Biliverdin + Fe2+ in the chloroplast. protoheme,reduced ferredoxin:oxygen oxidoreductase (alpha-methene-oxidizing, hydroxylating) (EC 1.14.15.20), no gene assigned. Imported from aragem model, gpr from Uniprot
- 4 H+, proton + 2 Reduced ferredoxin + Biliverdin + 0.639659 prot_Q9SR43 → 2 Oxidized ferredoxin + (3Z)-Phytochromobilin in the chloroplast. (3Z)-phytochromobilin:ferredoxin oxidoreductase (EC 1.3.7.4), encoded by At3g09150. Evidence and GPR from Uniprot or BRENDA
Subsystem: MetaCyc:phytochromobilin biosynthesis

- Lycopene + 0.44695 prot_standard → gamma-carotene in the chloroplast. carotenoid beta-end group lyase (decyclizing) (EC 5.5.1.19), no gene assigned.
- gamma-carotene + 0.44695 prot_standard → beta-Carotene in the chloroplast. carotenoid beta-end group lyase (decyclizing) (EC 5.5.1.19), no gene assigned.
Subsystem: MetaCyc:beta-carotene biosynthesis

- O2, oxygen + 2 H+, proton + 2 Reduced ferredoxin + Zeaxanthin + 1.8113 prot_G01232 → H2O, water + 2 Oxidized ferredoxin + Antheraxanthin in the chloroplast. zeaxanthin,NADH:oxygen oxidoreductase (EC 1.14.15.21), encoded by ATIshikawa_5G65480.
- O2, oxygen + 2 H+, proton + 2 Reduced ferredoxin + Antheraxanthin + 1.53414 prot_G01232 → H2O, water + 2 Oxidized ferredoxin + Violaxanthin in the chloroplast. zeaxanthin,NADH:oxygen oxidoreductase (EC 1.14.15.21), encoded by ATIshikawa_5G65480.
Subsystem: MetaCyc:violaxanthin, antheraxanthin and zeaxanthin interconversion

- O2, oxygen + 9'-cis-Neoxanthin + 0.676341 prot_G00870 → Xanthoxin + C25-Allenic-apo-aldehyde in the chloroplast. 9'-cis-Neoxanthin:9-cis-epoxycarotenoid dioxygenase (EC 1.13.11.51), encoded by ATIshikawa_3G23520.
- Xanthoxin + C25-Allenic-apo-aldehyde + 0.449279 prot_G00870 → O2, oxygen + 9'-cis-Neoxanthin in the chloroplast. 9'-cis-Neoxanthin:9-cis-epoxycarotenoid dioxygenase (reversible) (EC 1.13.11.51), encoded by ATIshikawa_3G23520.
Subsystem: MetaCyc:abscisic acid biosynthesis

- Lycopene + 1.15228 prot_G01535 → delta-Carotene in the chloroplast. carotenoid psi-end group lyase (decyclizing); 5.5.1.18, encoded by ATIshikawa_5G55490.
- delta-Carotene + 0.44695 prot_standard → alpha-Carotene in the chloroplast. carotenoid beta-end group lyase (decyclizing); 5.5.1.19, no gene assigned.
Subsystem: MetaCyc:alpha-carotene biosynthesis

- delta-Carotene + 0.44695 prot_standard → alpha-Carotene in the chloroplast. carotenoid beta-end group lyase (decyclizing); 5.5.1.19, no gene assigned.
Subsystem: MetaCyc:lutein biosynthesis

- Adenosine 5-triphosphate + H+, proton + myo-Inositol + 0.44695 prot_standard → Adenosine 5-diphosphate + 1D-myo-Inositol 3-phosphate in the chloroplast. ATP:1D-myo-inositol 3-phosphotransferase; (EC 2.7.1.64), no gene assigned. Evidence and GPR from Uniprot or BRENDA
- D-Glucose 6-phosphate + 0.44695 prot_standard → 1D-myo-Inositol 3-phosphate in the chloroplast. 1D-myo-inositol-3-phosphate lyase (isomerizing) (EC 5.5.1.4), no gene assigned.
Subsystem: MetaCyc:1D-myo-inositol hexakisphosphate biosynthesis III (Spirodela polyrrhiza)

- 7,9,7',9'-tetracis-Lycopene + 8.28144 prot_Q9M9Y8 → Lycopene in the chloroplast. 7,9,7',9'-tetracis-lycopene cis-trans-isomerase (EC 5.2.1.13), encoded by At1g06820. Imported from aragem model, gpr from Uniprot
Subsystem: Carotenoid biosynthesis

- 3 H+, proton + 3 [PR0101] Isopentenyl_diphosphate + [PR010301] trans_trans-Farnesyl_diphosphate + 0.44695 prot_standard → 3 Diphosphate, Pyrophosphate + all-trans-Hexaprenyl diphosphate in the chloroplast. (2E,6E)-farnesyl-diphosphate:isopentenyl-diphosphate farnesyltranstransferase (adding 3 isopentenyl units) (EC 2.5.1.83), no gene assigned. Evidence and GPR from Uniprot or BRENDA
Subsystem: MetaCyc:hexaprenyl diphosphate biosynthesis

- 3 H+, proton + 4 [PR0101] Isopentenyl_diphosphate + [PR010301] trans_trans-Farnesyl_diphosphate + 0.44695 prot_standard → 4 Diphosphate, Pyrophosphate + all-trans-Heptaprenyl diphosphate in the chloroplast. (2E,6E)-farnesyl-diphosphate:isopentenyl-diphosphate farnesyltranstransferase (adding 4 isopentenyl units) (EC 2.5.1.30), no gene assigned. Evidence and GPR from Uniprot or BRENDA
Subsystem: MetaCyc:heptaprenyl diphosphate biosynthesis

- 3 H+, proton + 5 [PR0101] Isopentenyl_diphosphate + [PR010301] trans_trans-Farnesyl_diphosphate + 0.44695 prot_standard → 5 Diphosphate, Pyrophosphate + all-trans-Octaprenyl diphosphate in the chloroplast. (2E,6E)-farnesyl-diphosphate:isopentenyl-diphosphate farnesyltranstransferase (adding 5 isopentenyl units) (EC 2.5.1.90), no gene assigned. Evidence and GPR from Uniprot or BRENDA
Subsystem: MetaCyc:octaprenyl diphosphate biosynthesis

- 3 H+, proton + 7 [PR0101] Isopentenyl_diphosphate + Geranyl_diphosphate + 0.44695 prot_standard → 7 Diphosphate, Pyrophosphate + all-trans-Nonaprenyl diphosphate in the chloroplast. geranyl-diphosphate:isopentenyl-diphosphate transtransferase (adding 7 isopentenyl units) (EC 2.5.1.84), no gene assigned. Imported from aragem model, gpr from Uniprot
Subsystem: MetaCyc:nonaprenyl diphosphate biosynthesis I

- 3 H+, proton + 5 [PR0101] Isopentenyl_diphosphate + Geranylgeranyl_diphosphate + 0.430649 prot_Q76FS5 → 5 Diphosphate, Pyrophosphate + all-trans-Nonaprenyl diphosphate in the chloroplast. geranylgeranyl-diphosphate:isopentenyl-diphosphate transtransferase (adding 5 isopentenyl units; 2.5.1.85, encoded by At1g17050.
- 3 H+, proton + 5 [PR0101] Isopentenyl_diphosphate + Geranylgeranyl_diphosphate + 0.4159 prot_Q8S948 → 5 Diphosphate, Pyrophosphate + all-trans-Nonaprenyl diphosphate in the chloroplast. geranylgeranyl-diphosphate:isopentenyl-diphosphate transtransferase (adding 5 isopentenyl units; 2.5.1.85, encoded by At1g78510.
Subsystem: MetaCyc:nonaprenyl diphosphate biosynthesis II

- Hydrogen peroxide + 2 Ascorbate + 0.0153536 prot_G00006 → 2 H2O, water + 2 Monodehydroascorbate in the chloroplast. L-ascorbate peroxidase (EC 1.11.1.11), encoded by ATIshikawa_1G69520.
- Hydrogen peroxide + 2 Ascorbate + 0.0138845 prot_G01162 → 2 H2O, water + 2 Monodehydroascorbate in the chloroplast. L-ascorbate peroxidase (EC 1.11.1.11), encoded by ATIshikawa_4G16180.
Subsystem: MetaCyc:ascorbate glutathione cycle

- H+, proton + Bicarbonate + 27.0616 prot_G00865 → H2O, water + CO2, carbon dioxide in the chloroplast. carbonate hydro-lyase (carbon-dioxide-forming) (EC 4.2.1.1), encoded by ATIshikawa_3G10580.
- H2O, water + CO2, carbon dioxide + 2.70616 prot_G00865 → H+, proton + Bicarbonate in the chloroplast. carbonate hydro-lyase (carbon-dioxide-forming) (reversible) (EC 4.2.1.1), encoded by ATIshikawa_3G10580.
Subsystem: MetaCyc:CO2 fixation into oxaloacetate (anaplerotic)

- H+, proton + Bicarbonate + 27.0616 prot_G00865 → H2O, water + CO2, carbon dioxide in the chloroplast. carbonate hydro-lyase (carbon-dioxide-forming) (EC 4.2.1.1), encoded by ATIshikawa_3G10580.
- H2O, water + CO2, carbon dioxide + 2.70616 prot_G00865 → H+, proton + Bicarbonate in the chloroplast. carbonate hydro-lyase (carbon-dioxide-forming) (reversible) (EC 4.2.1.1), encoded by ATIshikawa_3G10580.
Subsystem: MetaCyc:cyanate degradation

- Adenosine 5-triphosphate + (6S)-6beta-Hydroxy-1,4,5,6-tetrahydronicotinamide-adenine dinucleotide phosphate + 32.0825 prot_Q94AF2 → NADPH + Adenosine 5-diphosphate + Orthophosphate + H+, proton in the chloroplast. (6S)-6beta-hydroxy-1,4,5,6-tetrahydronicotinamide-adenine-dinucleotide-phosphate hydro-lyase (ATP-hydrolysing; NADPH-forming) (EC 4.2.1.93), encoded by At5g19150. Evidence and GPR from Uniprot or BRENDA
Subsystem: MetaCyc:NADPH repair (eukaryotes)

- Dehydroalanine + 0.44695 prot_standard → 2-Iminopropanoate in the chloroplast. R11100 (EC 4.1.99.1, 4.1.99.2, 4.3.1.17, 4.3.3.8), no gene assigned. Evidence and GPR from Uniprot or BRENDA
- H2O, water + 2-Iminopropanoate + 0.44695 prot_standard → Pyruvate + Ammonia in the chloroplast. 2-iminopropanoate aminohydrolase (EC 3.5.99.10, 4.1.99.1, 4.1.99.2, 4.3.1.17), no gene assigned. Evidence and GPR from Uniprot or BRENDA
Subsystem: MetaCyc:D-serine degradation

- Adenosine 5-triphosphate + D-Ribose + 0.855993 prot_G00238 → Adenosine 5-diphosphate + H+, proton + D-Ribose 5-phosphate in the chloroplast. Ribokinase (EC 2.7.1.15), encoded by ATIshikawa_1G25990.
Subsystem: ADN salvage

- UDP-Glucose + H+, proton + Sulfite + 123.381 prot_G00982 → H2O, water + UDP-6-sulfoquinovose in the chloroplast. UDP-sulfoquinovose synthase (EC 3.13.1.1), encoded by ATIshikawa_4G40550.
Subsystem: MetaCyc:sulfoquinovosyl diacylglycerol biosynthesis

- UDP-Glucose + 0.44695 prot_standard → UDP-alpha-D-galactose in the chloroplast. UDPG epimerase (EC 5.1.3.2), no gene assigned.
- UDP-alpha-D-galactose + 0.44695 prot_standard → UDP-Glucose in the chloroplast. UDPG epimerase (reversible) (EC 5.1.3.2), no gene assigned.
Subsystem: MetaCyc:UDP-alpha-D-galactose biosynthesis

- UDP-Glucose + 0.44695 prot_standard → UDP-alpha-D-galactose in the chloroplast. UDPG epimerase (EC 5.1.3.2), no gene assigned.
- UDP-alpha-D-galactose + 0.44695 prot_standard → UDP-Glucose in the chloroplast. UDPG epimerase (reversible) (EC 5.1.3.2), no gene assigned.
Subsystem: UDP-galactose synthesis